Lactobacillus paracasei subsp. paracasei CNCM I-4648 (Tjmoutinho/Lactobacillus): Exchange and demand reactions
Organism: Lacticaseibacillus paracasei subsp. paracasei
107 reactions.

Boundary reactions, extracellular, both ways: H+; L-methionine R-oxide; Pb; Glycine; L-alanylglycine; ala-L-Thr-L; ala-L-glu-L; Salicin; Cd2+; GLUM; D-Fructose; Glycerol-3-phosphate; H2O; Cu2+; D-Mannitol; Cys-Gly; GLCN; NH3; hexanesulfonate; Fe2+; Maltose; Glycerol; Gly-Met; Phosphate; L-Methionine; Choline sulfate; Zn2+; Choline; ala-L-asp-L; Sucrose; Melibiose; ethanesulfonate; Dulcose; Taurine; Gly-Phe; D-Serine; L-Serine; Xylose; D-Methionine; N-Acetyl-D-glucosamine; Butyro-betaine; Gly-Cys; Ursin; LACT; XAN; Gly-Gln; Riboflavin; Amylotriose; Sorbitol; D-Alanine; Mg; D-Mannose; Thyminose; Isethionate; butanesulfonate; L-Lysine; BET; Gly-Tyr; fe3; Na+; Mn2+; Co2+; ARSENOBETAINE; L-Methionine S-oxide; Hg2+; Ala-Leu; L-Cysteate; gly-asp-L; D-Glucose; MOPS; TRHL; D-Ribose; crotonobetaine; Sulfoacetate; gly-pro-L; Maltohexaose; Gly-Leu; O2; gly-glu-L; methanesulfonate; Ala-Gln; Uracil; L-Glutamine; met-L-ala-L; gly-asn-L; K+; Ala-His; Thiamin; CELB; L-Inositol; CO2; Heme; L-Isoleucine; Nicotinamide ribonucleotide; Ca2+; Menaquinone 7; L-Tryptophan; PAN; Lanosterol; Cl-; Sulfate; Folate; ocdca; Spermidine; L-Valine; L-Arginine.

Boundary reactions, cytosol, both ways: Biomass.